# Acarbose and validamycin biosynthesis - Salmonella enterica subsp. enterica serovar Paratyphi A AKU12601
KEGG pathway sek00525
Organism: Salmonella enterica subsp. enterica serovar Paratyphi A AKU12601 (Prokaryotes > Bacteria > Enterobacteria > Salmonella)
Projected from a reference pathway through KEGG orthologs, so not all of it need apply to this organism.
Class: Metabolism > Biosynthesis of other secondary metabolites

[Reactions]
* D-Glucose 1-phosphate => dTDP-glucose. dTTP + D-Glucose 1-phosphate <=> Diphosphate + dTDP-glucose (R02328, EC 2.7.7.24). Catalysed by glucose-1-phosphate thymidylyltransferase: SSPA0725, SSPA3507.
* dTDP-glucose => dTDP-4-oxo-6-deoxy-D-glucose. dTDP-glucose <=> dTDP-4-oxo-6-deoxy-D-glucose + H2O (R06513, EC 4.2.1.46). Catalysed by dTDP-glucose 4,6-dehydratase: SSPA0723, SSPA3506.

[Compounds on the reference map, across all species]
D-Glucose 1-phosphate; dTDP-glucose; dTDP-4-amino-4,6-dideoxy-D-glucose; Acarbose; dTDP-4-oxo-6-deoxy-D-glucose; Validamycin A; 2-epi-5-epi-Valiolone; 2-epi-5-epi-Valiolone 7-phosphate; 5-epi-Valiolone 7-phosphate; 5-epi-Valiolone; 2-Keto-5-epi-valiolone; Valienone; Valienone 7-phosphate; Salbostatin; Cetoniacytone A; Validoxylamine A; alpha-D-Sedoheptulopyranose 7-phosphate; Acarbose 7IV-phosphate; 5-epi-Valiolol 7-phosphate; 1-epi-Valienol 7-phosphate; 1,7-Diphospho-1-epi-valienol; NDP-1-epi-valienol 7-phosphate; dTDP-acarviose-7-phosphate; 1-epi-Valienol 1-phosphate; NDP-1-epi-valienol; Salbostatin 6'-phosphate; Validamine 7-phosphate; Validone 7-phosphate; Validoxylamine A 7'-phosphate; 2-Amino-5-epi-valiolone; 2-Aminovalienone; Cetoniacytone B; Validamycin B; Valienol 1-phosphate; GDP-valienol; Valienol 7-phosphate

[Related pathways]
* Pentose phosphate pathway; Amino sugar and nucleotide sugar metabolism
